# Fatty acid degradation - Mycoplasmopsis fermentans PG18
KEGG pathway mfp00071
Organism: Mycoplasmopsis fermentans PG18 (Prokaryotes > Bacteria > Mycoplasmatota > Mycoplasmopsis)
The steps and any description are KEGG's general ones. This genome's genes are matched to them by orthology.
Class: Metabolism > Lipid metabolism

Reactions
Primary alcohol <=> Aldehyde. Primary alcohol + NAD+ <=> Aldehyde + NADH + H+ (R00623, EC 1.1.1.1). Catalysed by alcohol dehydrogenase, propanol-preferring: MBIO_0880.
Aldehyde <=> Fatty acid. Aldehyde + NAD+ + H2O <=> Fatty acid + NADH + H+ (R00631, EC 1.2.1.3). Catalysed by aldehyde dehydrogenase (NAD+): MBIO_0733.
